Thiamine metabolism in Saccharomyces cerevisiae S288C
Subsystem of The Consensus Genome-Scale Metabolic Model of Yeast (hongzhonglu/digital_cell_course), a genome-scale metabolic model of Saccharomyces cerevisiae S288C. It holds 12 reactions and 8 genes.

- 2 H2O + TDP -> H+ + 2 phosphate + thiamine in the extracellular. thiamin diphosphatase (EC 3.1.3.2), encoded by PHO3 [YBR092C]. MetaNetX ID curated (PR #220)
- H2O + TMP -> phosphate + thiamine in the extracellular. thiamin phosphatase (EC 3.1.3.2), encoded by PHO3 [YBR092C].
- 5'-phosphoribosyl-5-aminoimidazole -> 4-amino-5-hydroxymethyl-2-methylpyrimidine + glycolaldehyde + H+ + phosphate in the cytoplasm. 4-amino-5-hydroxymethyl-2-methylpyrimidine synthetase, encoded by THI5 [YFL058W]. model.S(601,2491) curated (PR #222)
- 4-amino-5-hydroxymethyl-2-methylpyrimidine + ATP -> 4-amino-2-methyl-5-phosphomethylpyrimidine + ADP + H+ in the cytoplasm. hydroxymethylpyrimidine kinase (ATP) (EC 2.7.1.49, 2.7.4.7), encoded by THI20 [YOL055C] or THI21 [YPL258C] or THI22 [YPR121W].
- 4-amino-2-methyl-5-phosphomethylpyrimidine + ATP -> 4-amino-2-methyl-5-diphosphomethylpyrimidine + ADP in the cytoplasm. phosphomethylpyrimidine kinase (EC 2.7.1.49, 2.7.4.7), encoded by THI20 [YOL055C] or THI21 [YPL258C] or THI22 [YPR121W]. PMID 10383756.
- 4-amino-2-methyl-5-diphosphomethylpyrimidine + 4-methyl-5-(2-phosphonooxyethyl)thiazole + H+ -> diphosphate + TMP in the cytoplasm. thiamine-phosphate diphosphorylase (EC 2.5.1.3, 2.7.1.50), encoded by THI6 [YPL214C].
- H2O + TMP -> phosphate + thiamine in the cytoplasm. thiamin phosphatase, encoded by DIA3 [YDL024C].
- H2O + thiamine -> 4-amino-5-hydroxymethyl-2-methylpyrimidine + 5-(2-hydroxyethyl)-4-methylthiazole + H+ in the cytoplasm. thiaminase, no gene assigned.
- ATP + TMP -> ADP + TDP in the cytoplasm. thiamine-phosphate kinase, no gene assigned.
- H+ + L-cysteine + L-glycine + O-acetyl-L-homoserine + ribose-5-phosphate -> 4-methyl-5-(2-phosphonooxyethyl)thiazole + acetate + ammonium + CO2 + gamma-aminobutyrate + 3 H2O + pyruvate in the cytoplasm. thiazole phosphate synthesis (ribose 5-phosphate), no gene assigned.
- D-xylulose 5-phosphate + H+ + L-cysteine + L-glycine + O-acetyl-L-homoserine -> 4-methyl-5-(2-phosphonooxyethyl)thiazole + acetate + ammonium + CO2 + gamma-aminobutyrate + 3 H2O + pyruvate in the cytoplasm. thiazole phosphate synthesis (xylulose 5-phosphate), no gene assigned.
- (sulfur carrier)-H + L-cysteine <-> L-alanine + (sulfur carrier)-SH in the mitochondrion. L-cysteine:sulfur-acceptor sulfurtransferase (EC 2.8.1.7), encoded by NFS1 [YCL017C]. added after new annotation (PR #142)

Genes: THI20, THI21, THI22, PHO3, THI6, THI5, DIA3, NFS1